# Cyanoamino acid metabolism - Sinorhizobium fredii NGR234
KEGG pathway rhi00460
Organism: Sinorhizobium fredii NGR234 (Prokaryotes > Bacteria > Alphaproteobacteria > Sinorhizobium)
Genes are placed on KEGG's reference pathway by orthology. The organism may not use every step.
Class: Metabolism > Metabolism of other amino acids

## Reactions
* 3-Cyano-L-alanine => gamma-Glutamyl-beta-cyanoalanine. 3-Cyano-L-alanine + L-Glutamate <=> gamma-Glutamyl-beta-cyanoalanine + H2O (R03970, EC 2.3.2.2). Catalysed by gamma-glutamyltranspeptidase / glutathione hydrolase: NGR_b00320, NGR_b21280.
* 3-Aminopropiononitrile => gamma-Glutamyl-beta-aminopropiononitrile. 3-Aminopropiononitrile + L-Glutamate <=> gamma-Glutamyl-beta-aminopropiononitrile + H2O (R03971, EC 2.3.2.2). Catalysed by gamma-glutamyltranspeptidase / glutathione hydrolase: NGR_b00320, NGR_b21280.
* Dhurrin => (S)-4-Hydroxymandelonitrile. Dhurrin + H2O <=> (S)-4-Hydroxymandelonitrile + beta-D-Glucose (R10035, EC 3.2.1.21). Catalysed by beta-glucosidase: NGR_c06710; beta-glucosidase: NGR_c29440.
* Glycine <=> L-Serine. 5,10-Methylenetetrahydrofolate + Glycine + H2O <=> Tetrahydrofolate + L-Serine (R00945, EC 2.1.2.1). Catalysed by glycine hydroxymethyltransferase: glyA (NGR_c09570).
* Prunasin => Mandelonitrile. Prunasin + H2O <=> Mandelonitrile + D-Glucose (R02558, EC 3.2.1.21). Catalysed by beta-glucosidase: NGR_c06710; beta-glucosidase: NGR_c29440.
* Amygdalin => Prunasin. Prunasin + D-Glucose <=> Amygdalin + H2O (R02985, EC 3.2.1.21). Catalysed by beta-glucosidase: NGR_c06710; beta-glucosidase: NGR_c29440.
* Lotaustralin => (2R)-2-Hydroxy-2-methylbutanenitrile. Lotaustralin + H2O <=> (2R)-2-Hydroxy-2-methylbutanenitrile + beta-D-Glucose (R10039, EC 3.2.1.21). Catalysed by beta-glucosidase: NGR_c06710; beta-glucosidase: NGR_c29440.
* Linamarin => Acetone cyanohydrin. Linamarin + H2O <=> Acetone cyanohydrin + beta-D-Glucose (R10040, EC 3.2.1.21). Catalysed by beta-glucosidase: NGR_c06710; beta-glucosidase: NGR_c29440.

## Compounds on the reference map, across all species
Ammonia; Glycine; L-Aspartate; L-Serine; L-Phenylalanine; L-Tyrosine; L-Cysteine; L-Asparagine; L-Valine; Glutamate; L-Isoleucine; Formamide; Mandelonitrile; Prunasin; Hydrogen cyanide; Alanine; Linamarin; 3-Cyano-L-alanine; Acetone cyanohydrin; N-Hydroxy-L-tyrosine; (E)-2-Methylpropanal oxime; (S)-4-Hydroxymandelonitrile; (E)-4-Hydroxyphenylacetaldoxime; Dhurrin; 3-Aminopropiononitrile; gamma-Glutamyl-beta-cyanoalanine; alpha-Aminopropiononitrile; gamma-Amino-gamma-cyanobutanoate; gamma-Glutamyl-beta-aminopropiononitrile; Amygdalin; Lotaustralin; N,N-Dihydroxy-L-tyrosine; Phenylacetonitrile; (Z)-Phenylacetaldehyde oxime; (2R)-2-Hydroxy-2-methylbutanenitrile; (E)-2-Methylbutanal oxime; N-Hydroxy-L-phenylalanine; (E)-Phenylacetaldoxime; N,N-Dihydroxy-L-phenylalanine; N-Hydroxy-L-isoleucine; N,N-Dihydroxy-L-isoleucine; (Z)-2-Methylbutanal oxime; N-Hydroxy-L-valine; N,N-Dihydroxy-L-valine; (Z)-2-Methylpropanal oxime

## Related pathways
* Alanine, aspartate and glutamate metabolism; Glycine, serine and threonine metabolism; Cysteine and methionine metabolism; Valine, leucine and isoleucine biosynthesis; Tyrosine metabolism; Phenylalanine metabolism; beta-Alanine metabolism; Selenocompound metabolism; D-Amino acid metabolism; Glutathione metabolism; Nitrogen metabolism
